iCN718 strain model 470.2668: Selenoamino acid metabolism
Organism: Acinetobacter baumannii strain 470.2668
7 reactions and 8 genes.

1. Selenocystathionine L-homocysteine-lyase (deaminating), cytosol (SELCYSTL), EC 4.4.1.8
   H2O + Selenocystathionine → H+ + Ammonium + Pyruvate + Selenohomocysteine  (cytosol)
   Genes: ABAYE0405

2. Se-Adenosylselenohomocysteine hydrolase (SEAHCYSHYD_1), EC 3.3.1.1
   H2O + Se-Adenosylselenohomocysteine ⇌ Adenosine + H+ + Selenohomocysteine  (cytosol)
   Genes: ABAYE1142

3. Se-Adenosylselenohomocysteine hydrolase (SEAHCYSHYD), EC 3.3.1.1
   H2O + Se-Adenosylselenohomocysteine → Adenosine + Selenohomocysteine  (cytosol)

4. Selenomethionine adenosyltransferase (SELMETAT), EC 2.5.1.6
   ATP C10H12N5O13P3 + H2O + Selenomethionine → Phosphate + Diphosphate + Se-Adenosylselenomethionine  (cytosol)
   Genes: ABAYE2118

5. Selenate adenylyltransferase (SELADT), EC 2.7.7.4
   ATP C10H12N5O13P3 + H+ + Selenate ⇌ Adenylylselenate + Diphosphate  (cytosol)
   Genes: ABAYE2790 and ABAYE2791

6. O3-Acetyl-L-serine acetate-lyase (adding hydrogen sulfide), cytosol (ACSERL), EC 2.5.1.47
   O-Acetyl-L-serine + Selenide → Acetate + 2 H+ + Selenocysteine  (cytosol)
   Genes: ABAYE3184 or ABAYE3696

7. Selenocysteine lyase (nadph) (SELCYSLY3)
   Nicotinamide adenine dinucleotide phosphate - reduced + Selenocysteine ⇌ L-Alanine + Nicotinamide adenine dinucleotide phosphate + Selenide  (cytosol)
   Genes: ABAYE2250